Pathway: Biosynthesis of amino acids - Sulfidibacter corallicola
KEGG pathway scor01230
Organism: Sulfidibacter corallicola (Prokaryotes > Bacteria > Acidobacteriota > Sulfidibacter)
Projected from a reference pathway through KEGG orthologs, so not all of it need apply to this organism.
Class: Pathway map

Valine/isoleucine biosynthesis, pyruvate => valine / 2-oxobutanoate => isoleucine (module M00019, complete in this genome)
(1) Pyruvate => (S)-2-Acetolactate. (S)-2-Acetolactate + CO2 <=> 2 Pyruvate (R00226, EC 2.2.1.6). Catalysed by acetolactate synthase I/II/III large subunit: J3U87_07535; acetolactate synthase II small subunit: ilvM (J3U87_07540).
(2) (S)-2-Acetolactate <=> 3-Hydroxy-3-methyl-2-oxobutanoic acid (R05071, EC 1.1.1.86). Catalysed by ketol-acid reductoisomerase: ilvC (J3U87_07530).
(3) 3-Hydroxy-3-methyl-2-oxobutanoic acid => (R)-2,3-Dihydroxy-3-methylbutanoate. (R)-2,3-Dihydroxy-3-methylbutanoate + NADP+ <=> 3-Hydroxy-3-methyl-2-oxobutanoic acid + NADPH + H+ (R04440, EC 1.1.1.86). Catalysed by ketol-acid reductoisomerase: ilvC.
Alternative to steps 2-3: (S)-2-Acetolactate => (R)-2,3-Dihydroxy-3-methylbutanoate. (R)-2,3-Dihydroxy-3-methylbutanoate + NADP+ <=> (S)-2-Acetolactate + NADPH + H+ (R04439, EC 1.1.1.86). Catalysed by ketol-acid reductoisomerase: ilvC.
(4) (R)-2,3-Dihydroxy-3-methylbutanoate => 3-Methyl-2-oxobutanoic acid. (R)-2,3-Dihydroxy-3-methylbutanoate <=> 3-Methyl-2-oxobutanoic acid + H2O (R04441, EC 4.2.1.9). Catalysed by dihydroxy-acid dehydratase: ilvD (J3U87_07525).
(5) 3-Methyl-2-oxobutanoic acid <=> L-Valine. L-Valine + 2-Oxoglutarate <=> 3-Methyl-2-oxobutanoic acid + L-Glutamate (R01214, EC 2.6.1.42). Catalysed by branched-chain amino acid aminotransferase: J3U87_12665.
(6) New starting compound: 2-Oxobutanoate => (S)-2-Aceto-2-hydroxybutanoate. Pyruvate + 2-Oxobutanoate <=> (S)-2-Aceto-2-hydroxybutanoate + CO2 (R08648, EC 2.2.1.6). Catalysed by acetolactate synthase I/II/III large subunit: J3U87_07535; acetolactate synthase II small subunit: ilvM.
(7) (S)-2-Aceto-2-hydroxybutanoate <=> (R)-3-Hydroxy-3-methyl-2-oxopentanoate (R05069, EC 1.1.1.86). Catalysed by ketol-acid reductoisomerase: ilvC.
(8) (R)-3-Hydroxy-3-methyl-2-oxopentanoate => (R)-2,3-Dihydroxy-3-methylpentanoate. (R)-2,3-Dihydroxy-3-methylpentanoate + NADP+ <=> (R)-3-Hydroxy-3-methyl-2-oxopentanoate + NADPH + H+ (R05068, EC 1.1.1.86). Catalysed by ketol-acid reductoisomerase: ilvC.
(9) (R)-2,3-Dihydroxy-3-methylpentanoate => (S)-3-Methyl-2-oxopentanoic acid. (R)-2,3-Dihydroxy-3-methylpentanoate <=> (S)-3-Methyl-2-oxopentanoic acid + H2O (R05070, EC 4.2.1.9). Catalysed by dihydroxy-acid dehydratase: ilvD.
(10) (S)-3-Methyl-2-oxopentanoic acid <=> L-Isoleucine. L-Isoleucine + 2-Oxoglutarate <=> (S)-3-Methyl-2-oxopentanoic acid + L-Glutamate (R02199, EC 2.6.1.42). Catalysed by branched-chain amino acid aminotransferase: J3U87_12665.

Shikimate pathway, phosphoenolpyruvate + erythrose-4P => chorismate (module M00022, complete in this genome)
(1) Phosphoenolpyruvate + D-Erythrose 4-phosphate => 2-Dehydro-3-deoxy-D-arabino-heptonate 7-phosphate. Phosphoenolpyruvate + D-Erythrose 4-phosphate + H2O <=> 2-Dehydro-3-deoxy-D-arabino-heptonate 7-phosphate + Orthophosphate (R01826, EC 2.5.1.54). Catalysed by 3-deoxy-7-phosphoheptulonate synthase: J3U87_09175.
(2) 2-Dehydro-3-deoxy-D-arabino-heptonate 7-phosphate => 3-Dehydroquinate. 2-Dehydro-3-deoxy-D-arabino-heptonate 7-phosphate <=> 3-Dehydroquinate + Orthophosphate (R03083, EC 4.2.3.4). Catalysed by 3-dehydroquinate synthase: J3U87_10905.
(3) 3-Dehydroquinate => 3-Dehydroshikimate. 3-Dehydroquinate <=> 3-Dehydroshikimate + H2O (R03084, EC 4.2.1.10). Catalysed by 3-dehydroquinate dehydratase / shikimate dehydrogenase: J3U87_19400.
(4) 3-Dehydroshikimate => Shikimate. Shikimate + NADP+ <=> 3-Dehydroshikimate + NADPH + H+ (R02413, EC 1.1.1.25). Catalysed by 3-dehydroquinate dehydratase / shikimate dehydrogenase: J3U87_19400.
(5) Shikimate => Shikimate 3-phosphate. ATP + Shikimate <=> ADP + Shikimate 3-phosphate (R02412, EC 2.7.1.71). Catalysed by shikimate kinase: J3U87_11155.
(6) Shikimate 3-phosphate => 5-O-(1-Carboxyvinyl)-3-phosphoshikimate. Phosphoenolpyruvate + Shikimate 3-phosphate <=> Orthophosphate + 5-O-(1-Carboxyvinyl)-3-phosphoshikimate (R03460, EC 2.5.1.19). Catalysed by 3-phosphoshikimate 1-carboxyvinyltransferase: aroA (J3U87_15870).
(7) 5-O-(1-Carboxyvinyl)-3-phosphoshikimate => Chorismate. 5-O-(1-Carboxyvinyl)-3-phosphoshikimate <=> Chorismate + Orthophosphate (R01714, EC 4.2.3.5). Catalysed by chorismate synthase: aroC (J3U87_09420).

Glycolysis, core module involving three-carbon compounds (module M00002, complete in this genome)
(1) Glycerone phosphate <=> D-Glyceraldehyde 3-phosphate. D-Glyceraldehyde 3-phosphate <=> Glycerone phosphate (R01015, EC 5.3.1.1). Catalysed by triosephosphate isomerase (TIM): tpiA (J3U87_18475).
(2) D-Glyceraldehyde 3-phosphate <=> 3-Phospho-D-glyceroyl phosphate. D-Glyceraldehyde 3-phosphate + Orthophosphate + NAD+ <=> 3-Phospho-D-glyceroyl phosphate + NADH + H+ (R01061, EC 1.2.1.12). Catalysed by glyceraldehyde 3-phosphate dehydrogenase (phosphorylating): J3U87_15130, gap (J3U87_28675).
(3) 3-Phospho-D-glyceroyl phosphate <=> 3-Phospho-D-glycerate. ATP + 3-Phospho-D-glycerate <=> ADP + 3-Phospho-D-glyceroyl phosphate (R01512, EC 2.7.2.3). Catalysed by phosphoglycerate kinase: J3U87_18480.
(4) 3-Phospho-D-glycerate <=> 2-Phospho-D-glycerate. 2-Phospho-D-glycerate <=> 3-Phospho-D-glycerate (R01518, EC 5.4.2.11, 5.4.2.12). Catalysed by 2,3-bisphosphoglycerate-independent phosphoglycerate mutase: J3U87_06490; 2,3-bisphosphoglycerate-dependent phosphoglycerate mutase: J3U87_30495.
(5) 2-Phospho-D-glycerate <=> Phosphoenolpyruvate. 2-Phospho-D-glycerate <=> Phosphoenolpyruvate + H2O (R00658, EC 4.2.1.11). Catalysed by enolase 1/2/3: eno (J3U87_02310).
(6) Phosphoenolpyruvate => Pyruvate. ATP + Pyruvate <=> ADP + Phosphoenolpyruvate (R00200, EC 2.7.1.40). Catalysed by pyruvate kinase: pyk (J3U87_34875).

Threonine biosynthesis, aspartate => homoserine => threonine (module M00018, complete in this genome)
(1) L-Aspartate => 4-Phospho-L-aspartate. ATP + L-Aspartate <=> ADP + 4-Phospho-L-aspartate (R00480, EC 2.7.2.4). Catalysed by aspartate kinase: J3U87_06820; bifunctional aspartokinase / homoserine dehydrogenase 1: thrA (J3U87_13220).
(2) 4-Phospho-L-aspartate => L-Aspartate 4-semialdehyde. L-Aspartate 4-semialdehyde + Orthophosphate + NADP+ <=> 4-Phospho-L-aspartate + NADPH + H+ (R02291, EC 1.2.1.11). Catalysed by aspartate-semialdehyde dehydrogenase: asd (J3U87_23305).
(3) L-Aspartate 4-semialdehyde => L-Homoserine. L-Homoserine + NAD+ <=> L-Aspartate 4-semialdehyde + NADH + H+ (R01773, EC 1.1.1.3). Catalysed by bifunctional aspartokinase / homoserine dehydrogenase 1: thrA. Alternatively: L-Homoserine + NADP+ <=> L-Aspartate 4-semialdehyde + NADPH + H+ (R01775, EC 1.1.1.3). Catalysed by bifunctional aspartokinase / homoserine dehydrogenase 1: thrA.
(4) L-Homoserine => O-Phospho-L-homoserine. ATP + L-Homoserine <=> ADP + O-Phospho-L-homoserine (R01771, EC 2.7.1.39). Catalysed by homoserine kinase: thrB (J3U87_32835).
(5) O-Phospho-L-homoserine => L-Threonine. O-Phospho-L-homoserine + H2O <=> L-Threonine + Orthophosphate (R01466, EC 4.2.3.1). Catalysed by threonine synthase: J3U87_32840.

Pentose phosphate pathway, non-oxidative phase, fructose-6P => ribose-5P (module M00007, complete in this genome)
(1) D-Fructose 6-phosphate + D-Glyceraldehyde 3-phosphate <=> D-Erythrose 4-phosphate + D-Xylulose 5-phosphate (R01067, EC 2.2.1.1). Catalysed by transketolase: tkt (J3U87_05940), J3U87_13715, J3U87_13720.
(2) D-Erythrose 4-phosphate + D-Fructose 6-phosphate <=> Sedoheptulose 7-phosphate + D-Glyceraldehyde 3-phosphate. Sedoheptulose 7-phosphate + D-Glyceraldehyde 3-phosphate <=> D-Erythrose 4-phosphate + D-Fructose 6-phosphate (R08575, EC 2.2.1.2). Catalysed by transaldolase: J3U87_13595, fsa (J3U87_14740).
(3) Sedoheptulose 7-phosphate + D-Glyceraldehyde 3-phosphate <=> D-Ribose 5-phosphate + D-Xylulose 5-phosphate (R01641, EC 2.2.1.1). Catalysed by transketolase: tkt, J3U87_13715, J3U87_13720.
(4) D-Xylulose 5-phosphate <=> D-Ribulose 5-phosphate. D-Ribulose 5-phosphate <=> D-Xylulose 5-phosphate (R01529, EC 5.1.3.1). Catalysed by ribulose-phosphate 3-epimerase: rpe (J3U87_07055).
(5) D-Ribulose 5-phosphate <=> D-Ribose 5-phosphate. D-Ribose 5-phosphate <=> D-Ribulose 5-phosphate (R01056, EC 5.3.1.6). Catalysed by ribose 5-phosphate isomerase A: rpiA (J3U87_32540); ribose 5-phosphate isomerase B: rpiB (J3U87_13940).

Citrate cycle, first carbon oxidation, oxaloacetate => 2-oxoglutarate (module M00010, complete in this genome)
(1) Oxaloacetate + Acetyl-CoA => Citrate. Citrate + CoA <=> Acetyl-CoA + H2O + Oxaloacetate (R00351, EC 2.3.3.1). Catalysed by citrate synthase: J3U87_00295, J3U87_00300, J3U87_21010.
(2) Citrate => Isocitrate. Citrate <=> cis-Aconitate + H2O (R01325, EC 4.2.1.3). Catalysed by aconitate hydratase: acnA (J3U87_19540). Then: Isocitrate <=> cis-Aconitate + H2O (R01900, EC 4.2.1.3). Catalysed by aconitate hydratase: acnA. Alternatively: Citrate <=> Isocitrate (R01324, EC 4.2.1.3). Catalysed by aconitate hydratase: acnA.
(3) Isocitrate => 2-Oxoglutarate. Isocitrate + NADP+ <=> Oxalosuccinate + NADPH + H+ (R01899, EC 1.1.1.42). Catalysed by isocitrate dehydrogenase: J3U87_22355. Then: Oxalosuccinate <=> 2-Oxoglutarate + CO2 (R00268, EC 1.1.1.42). Catalysed by isocitrate dehydrogenase: J3U87_22355. Alternatively: Isocitrate + NADP+ <=> 2-Oxoglutarate + CO2 + NADPH + H+ (R00267, EC 1.1.1.42). Catalysed by isocitrate dehydrogenase: J3U87_22355. Alternatively: Isocitrate + NAD+ <=> 2-Oxoglutarate + CO2 + NADH + H+ (R00709, EC 1.1.1.41). Catalysed by isocitrate dehydrogenase (NAD+): J3U87_11420.

Serine biosynthesis, glycerate-3P => serine (module M00020, complete in this genome)
(1) 3-Phospho-D-glycerate <=> 3-Phosphonooxypyruvate. 3-Phospho-D-glycerate + NAD+ <=> 3-Phosphonooxypyruvate + NADH + H+ (R01513, EC 1.1.1.95). Catalysed by D-3-phosphoglycerate dehydrogenase / 2-oxoglutarate reductase: serA (J3U87_20775).
(2) 3-Phosphonooxypyruvate <=> O-Phospho-L-serine. O-Phospho-L-serine + 2-Oxoglutarate <=> 3-Phosphonooxypyruvate + L-Glutamate (R04173, EC 2.6.1.52). Catalysed by phosphoserine aminotransferase: serC (J3U87_00910).
(3) O-Phospho-L-serine => L-Serine. O-Phospho-L-serine + H2O <=> L-Serine + Orthophosphate (R00582, EC 3.1.3.3). Catalysed by phosphoserine phosphatase: J3U87_20770.

Proline biosynthesis, glutamate => proline (module M00015, complete in this genome)
(1) L-Glutamate => L-Glutamyl 5-phosphate. ATP + L-Glutamate <=> ADP + L-Glutamyl 5-phosphate (R00239, EC 2.7.2.11). Catalysed by glutamate 5-kinase: proB (J3U87_02015).
(2) L-Glutamyl 5-phosphate => L-Glutamate 5-semialdehyde. L-Glutamate 5-semialdehyde + Orthophosphate + NADP+ <=> L-Glutamyl 5-phosphate + NADPH + H+ (R03313, EC 1.2.1.41). Catalysed by glutamate-5-semialdehyde dehydrogenase: J3U87_02020.
(3) L-Glutamate 5-semialdehyde => (S)-1-Pyrroline-5-carboxylate. L-Glutamate 5-semialdehyde <=> (S)-1-Pyrroline-5-carboxylate + H2O (R03314). Non-enzymatic.
(4) (S)-1-Pyrroline-5-carboxylate => L-Proline. L-Proline + NADP+ <=> (S)-1-Pyrroline-5-carboxylate + NADPH + H+ (R01251, EC 1.5.1.2). Catalysed by pyrroline-5-carboxylate reductase: proC (J3U87_13880).

Arginine biosynthesis, ornithine => arginine (module M00844, complete in this genome)
(1) Carbamoyl phosphate + L-Ornithine => L-Citrulline. Carbamoyl phosphate + L-Ornithine <=> Orthophosphate + L-Citrulline (R01398, EC 2.1.3.3). Catalysed by ornithine carbamoyltransferase: argF (J3U87_14280).
(2) L-Citrulline + L-Aspartate => N-(L-Arginino)succinate. ATP + L-Citrulline + L-Aspartate <=> AMP + Diphosphate + N-(L-Arginino)succinate (R01954, EC 6.3.4.5). Catalysed by argininosuccinate synthase: J3U87_11460, J3U87_32430.
(3) N-(L-Arginino)succinate => L-Arginine + Fumarate. N-(L-Arginino)succinate <=> Fumarate + L-Arginine (R01086, EC 4.3.2.1). Catalysed by argininosuccinate lyase: argH (J3U87_11465).

Cysteine biosynthesis, serine => cysteine (module M00021, complete in this genome)
(1) L-Serine => O-Acetyl-L-serine. L-Serine + Acetyl-CoA <=> O-Acetyl-L-serine + CoA (R00586, EC 2.3.1.30). Catalysed by serine O-acetyltransferase: J3U87_22625.
(2) O-Acetyl-L-serine + Hydrogen sulfide => L-Cysteine. O-Acetyl-L-serine + Hydrogen sulfide <=> L-Cysteine + Acetate (R00897, EC 2.5.1.47). Catalysed by cysteine synthase: J3U87_03825, J3U87_06260, cysK (J3U87_22440).

Cysteine biosynthesis, homocysteine + serine => cysteine (module M00338, complete in this genome)
(1) L-Serine + L-Homocysteine => L-Cystathionine. L-Serine + L-Homocysteine <=> L-Cystathionine + H2O (R01290, EC 4.2.1.22). Catalysed by cystathionine beta-synthase: J3U87_30275.
(2) L-Cystathionine => L-Cysteine. L-Cystathionine + H2O <=> L-Cysteine + Ammonia + 2-Oxobutanoate (R01001, EC 4.4.1.1). Catalysed by cystathionine gamma-lyase: J3U87_24845; cystathionine gamma-lyase / homocysteine desulfhydrase: J3U87_06265.

Methionine biosynthesis, aspartate => homoserine => methionine (module M00017, partly present)
(1) L-Aspartate => 4-Phospho-L-aspartate. Reaction R00480 (J3U87_06820, thrA), as in step 1 of module M00018.
(2) 4-Phospho-L-aspartate => L-Aspartate 4-semialdehyde. Reaction R02291 (asd), as in step 2 of module M00018.
(3) L-Aspartate 4-semialdehyde => L-Homoserine. Reaction R01773 (thrA), as in step 3 of module M00018. Alternatively: Reaction R01775 (thrA), as in step 3 of module M00018.
(4) L-Homoserine => O-Succinyl-L-homoserine. Succinyl-CoA + L-Homoserine <=> CoA + O-Succinyl-L-homoserine (R01777, EC 2.3.1.46). Catalysed by homoserine O-acetyltransferase/O-succinyltransferase: metX (J3U87_06815).
(5) O-Succinyl-L-homoserine => L-Cystathionine. O-Succinyl-L-homoserine + L-Cysteine <=> L-Cystathionine + Succinate (R03260, EC 2.5.1.48). Catalysed by cystathionine gamma-synthase: J3U87_28095, J3U87_28100.
(6) From the product of step 3: L-Homoserine => O-Phospho-L-homoserine. Reaction R01771 (thrB), as in step 4 of module M00018.
(7) O-Phospho-L-homoserine => L-Cystathionine. Reaction R13363. No gene is listed for this step.
(8) L-Cystathionine => L-Homocysteine. Reaction R01286. No gene is listed for this step.
(9) L-Homocysteine => L-Methionine. 5-Methyltetrahydrofolate + L-Homocysteine <=> Tetrahydrofolate + L-Methionine (R00946, EC 2.1.1.13). Catalysed by 5-methyltetrahydrofolate--homocysteine methyltransferase: metH (J3U87_21785); methionine synthase / methylenetetrahydrofolate reductase (NADH): J3U87_03450, J3U87_10320, J3U87_11085. Alternatively: 5-Methyltetrahydropteroyltri-L-glutamate + L-Homocysteine <=> Tetrahydropteroyltri-L-glutamate + L-Methionine (R04405, EC 2.1.1.14). Catalysed by 5-methyltetrahydropteroyltriglutamate--homocysteine methyltransferase: metE (J3U87_11415).

Tryptophan biosynthesis, chorismate => tryptophan (module M00023, partly present)
(1) Chorismate => Anthranilate. Chorismate + Ammonia <=> Anthranilate + Pyruvate + H2O (R00985, EC 4.1.3.27). Catalysed by anthranilate synthase component I: trpE (J3U87_10820). Alternatively: Chorismate + L-Glutamine <=> Anthranilate + Pyruvate + L-Glutamate (R00986, EC 4.1.3.27). Catalysed by anthranilate synthase component I: trpE.
(2) Anthranilate => N-(5-Phospho-D-ribosyl)anthranilate. N-(5-Phospho-D-ribosyl)anthranilate + Diphosphate <=> Anthranilate + 5-Phospho-alpha-D-ribose 1-diphosphate (R01073, EC 2.4.2.18). Catalysed by anthranilate phosphoribosyltransferase: trpD (J3U87_15350).
(3) N-(5-Phospho-D-ribosyl)anthranilate <=> 1-(2-Carboxyphenylamino)-1-deoxy-D-ribulose 5-phosphate (R03509, EC 5.3.1.24). Catalysed by phosphoribosylanthranilate isomerase: J3U87_15340, J3U87_20180.
(4) 1-(2-Carboxyphenylamino)-1-deoxy-D-ribulose 5-phosphate => Indoleglycerol phosphate. 1-(2-Carboxyphenylamino)-1-deoxy-D-ribulose 5-phosphate <=> Indoleglycerol phosphate + CO2 + H2O (R03508, EC 4.1.1.48). Catalysed by indole-3-glycerol phosphate synthase: trpC (J3U87_15345).
(5) Indoleglycerol phosphate => L-Tryptophan. L-Serine + Indoleglycerol phosphate <=> L-Tryptophan + D-Glyceraldehyde 3-phosphate + H2O (R02722, EC 4.2.1.20). Catalysed by tryptophan synthase alpha chain: trpA (J3U87_15330); tryptophan synthase beta chain: trpB (J3U87_15335).

Arginine biosynthesis, glutamate => acetylcitrulline => arginine (module M00845, partly present)
(1) L-Glutamate => N-Acetyl-L-glutamate. Acetyl-CoA + L-Glutamate <=> CoA + N-Acetyl-L-glutamate (R00259, EC 2.3.1.1). Catalysed by amino-acid N-acetyltransferase: J3U87_15185; glutamate N-acetyltransferase / amino-acid N-acetyltransferase: argJ (J3U87_15180).
(2) N-Acetyl-L-glutamate => N-Acetyl-L-glutamate 5-phosphate. ATP + N-Acetyl-L-glutamate <=> ADP + N-Acetyl-L-glutamate 5-phosphate (R02649, EC 2.7.2.8). Catalysed by acetylglutamate kinase: argB (J3U87_15190).
(3) N-Acetyl-L-glutamate 5-phosphate => N-Acetyl-L-glutamate 5-semialdehyde. N-Acetyl-L-glutamate 5-semialdehyde + Orthophosphate + NADP+ <=> N-Acetyl-L-glutamate 5-phosphate + NADPH + H+ (R03443, EC 1.2.1.38). Catalysed by N-acetyl-gamma-glutamyl-phosphate reductase: J3U87_15195.
(4) N-Acetyl-L-glutamate 5-semialdehyde => N-Acetylornithine. Reaction R02283. No gene is listed for this step.
(5) N-Acetylornithine + Carbamoyl phosphate => N-Acetyl-L-citrulline. Reaction R07245. No gene is listed for this step.
(6) N-Acetyl-L-citrulline => L-Citrulline. N-Acetyl-L-citrulline + H2O <=> Acetate + L-Citrulline (R09107, EC 3.5.1.16). Catalysed by acetylornithine deacetylase: J3U87_32395.
(7) L-Citrulline + L-Aspartate => N-(L-Arginino)succinate. Reaction R01954 (J3U87_11460, J3U87_32430), as in step 2 of module M00844.
(8) N-(L-Arginino)succinate => L-Arginine + Fumarate. Reaction R01086 (argH), as in step 3 of module M00844.

Histidine biosynthesis, PRPP => histidine (module M00026, partly present)
(1) 5-Phospho-alpha-D-ribose 1-diphosphate => 1-(5-Phospho-D-ribosyl)-ATP. 1-(5-Phospho-D-ribosyl)-ATP + Diphosphate <=> ATP + 5-Phospho-alpha-D-ribose 1-diphosphate (R01071, EC 2.4.2.17). Catalysed by ATP phosphoribosyltransferase: J3U87_34785.
(2) 1-(5-Phospho-D-ribosyl)-ATP => Phosphoribosyl-AMP. Reaction R04035. No gene is listed for this step.
(3) Phosphoribosyl-AMP => 5-(5-Phospho-D-ribosylaminoformimino)-1-(5-phosphoribosyl)-imidazole-4-carboxamide. Reaction R04037. No gene is listed for this step.
(4) 5-(5-Phospho-D-ribosylaminoformimino)-1-(5-phosphoribosyl)-imidazole-4-carboxamide => N-(5'-Phospho-D-1'-ribulosylformimino)-5-amino-1-(5''-phospho-D-ribosyl)-4-imidazolecarboxamide. Reaction R04640. No gene is listed for this step.
(5) N-(5'-Phospho-D-1'-ribulosylformimino)-5-amino-1-(5''-phospho-D-ribosyl)-4-imidazolecarboxamide => D-erythro-1-(Imidazol-4-yl)glycerol 3-phosphate. N-(5'-Phospho-D-1'-ribulosylformimino)-5-amino-1-(5''-phospho-D-ribosyl)-4-imidazolecarboxamide + L-Glutamine <=> D-erythro-1-(Imidazol-4-yl)glycerol 3-phosphate + 1-(5'-Phosphoribosyl)-5-amino-4-imidazolecarboxamide + L-Glutamate (R04558, EC 4.3.2.10). Catalysed by imidazole glycerol-phosphate synthase subunit HisF: hisF (J3U87_34765); imidazole glycerol-phosphate synthase subunit HisH: hisH (J3U87_34770).
(6) D-erythro-1-(Imidazol-4-yl)glycerol 3-phosphate => 3-(Imidazol-4-yl)-2-oxopropyl phosphate. D-erythro-1-(Imidazol-4-yl)glycerol 3-phosphate <=> 3-(Imidazol-4-yl)-2-oxopropyl phosphate + H2O (R03457, EC 4.2.1.19). Catalysed by imidazoleglycerol-phosphate dehydratase / histidinol-phosphatase: hisB (J3U87_34775).
(7) 3-(Imidazol-4-yl)-2-oxopropyl phosphate => L-Histidinol phosphate. L-Histidinol phosphate + 2-Oxoglutarate <=> 3-(Imidazol-4-yl)-2-oxopropyl phosphate + L-Glutamate (R03243, EC 2.6.1.9). Catalysed by histidinol-phosphate aminotransferase: J3U87_34780.
(8) L-Histidinol phosphate => L-Histidinol. L-Histidinol phosphate + H2O <=> L-Histidinol + Orthophosphate (R03013, EC 3.1.3.15). Catalysed by imidazoleglycerol-phosphate dehydratase / histidinol-phosphatase: hisB.
(9) L-Histidinol => L-Histidinal. L-Histidinol + NAD+ <=> L-Histidinal + NADH + H+ (R03012, EC 1.1.1.23). Catalysed by histidinol dehydrogenase: hisD (J3U87_34755).
(10) L-Histidinal => L-Histidine. L-Histidinal + H2O + NAD+ <=> L-Histidine + NADH + H+ (R01163, EC 1.1.1.23). Catalysed by histidinol dehydrogenase: hisD.

Ornithine biosynthesis, glutamate => ornithine (module M00028, partly present)
(1) L-Glutamate => N-Acetyl-L-glutamate. Reaction R00259 (J3U87_15185, argJ), as in step 1 of module M00845.
(2) N-Acetyl-L-glutamate => N-Acetyl-L-glutamate 5-phosphate. Reaction R02649 (argB), as in step 2 of module M00845.
(3) N-Acetyl-L-glutamate 5-phosphate => N-Acetyl-L-glutamate 5-semialdehyde. Reaction R03443 (J3U87_15195), as in step 3 of module M00845.
(4) N-Acetyl-L-glutamate 5-semialdehyde => N-Acetylornithine. Reaction R02283. No gene is listed for this step.
(5) N-Acetylornithine => L-Ornithine. N-Acetylornithine + H2O <=> Acetate + L-Ornithine (R00669, EC 3.5.1.16). Catalysed by acetylornithine deacetylase: J3U87_32395. Alternatively: N-Acetylornithine + L-Glutamate <=> L-Ornithine + N-Acetyl-L-glutamate (R02282, EC 2.3.1.35). Catalysed by glutamate N-acetyltransferase / amino-acid N-acetyltransferase: argJ.

Lysine biosynthesis, succinyl-DAP pathway, aspartate => lysine (module M00016, partly present)
(1) L-Aspartate => 4-Phospho-L-aspartate. Reaction R00480 (J3U87_06820, thrA), as in step 1 of module M00018.
(2) 4-Phospho-L-aspartate => L-Aspartate 4-semialdehyde. Reaction R02291 (asd), as in step 2 of module M00018.
(3) L-Aspartate 4-semialdehyde => (2S,4S)-4-Hydroxy-2,3,4,5-tetrahydrodipicolinate. Reaction R10147. No gene is listed for this step.
(4) (2S,4S)-4-Hydroxy-2,3,4,5-tetrahydrodipicolinate => 2,3,4,5-Tetrahydrodipicolinate. Reaction R04198 or R04199. No gene is listed for this step.
(5) 2,3,4,5-Tetrahydrodipicolinate => N-Succinyl-2-L-amino-6-oxoheptanedioate. Reaction R04365. No gene is listed for this step.
(6) N-Succinyl-2-L-amino-6-oxoheptanedioate => N-Succinyl-LL-2,6-diaminoheptanedioate. N-Succinyl-LL-2,6-diaminoheptanedioate + 2-Oxoglutarate <=> N-Succinyl-2-L-amino-6-oxoheptanedioate + L-Glutamate (R04475, EC 2.6.1.17). Catalysed by N-succinyldiaminopimelate aminotransferase: J3U87_08560.
(7) N-Succinyl-LL-2,6-diaminoheptanedioate => LL-2,6-Diaminoheptanedioate. N-Succinyl-LL-2,6-diaminoheptanedioate + H2O <=> Succinate + LL-2,6-Diaminoheptanedioate (R02734, EC 3.5.1.18). Catalysed by succinyl-diaminopimelate desuccinylase: J3U87_32000.
(8) LL-2,6-Diaminoheptanedioate <=> meso-2,6-Diaminoheptanedioate (R02735, EC 5.1.1.7). Catalysed by diaminopimelate epimerase: J3U87_16890.
(9) meso-2,6-Diaminoheptanedioate => L-Lysine. Reaction R00451. No gene is listed for this step.

Lysine biosynthesis, mediated by LysW, 2-aminoadipate => lysine (module M00031, partly present)
(1) L-2-Aminoadipate => LysW-gamma-L-alpha-aminoadipate. L-2-Aminoadipate + alpha-Aminoadipate carrier protein LysW + ATP <=> LysW-gamma-L-alpha-aminoadipate + ADP + Orthophosphate (R09775, EC 6.3.2.43). Catalysed by [lysine-biosynthesis-protein LysW]---L-2-aminoadipate ligase: lysX (J3U87_02875).
(2) LysW-gamma-L-alpha-aminoadipate => LysW-gamma-L-alpha-aminoadipyl 6-phosphate. LysW-gamma-L-alpha-aminoadipate + ATP <=> LysW-gamma-L-alpha-aminoadipyl 6-phosphate + ADP (R09776, EC 2.7.2.17). Catalysed by [amino group carrier protein]-L-2-aminoadipate/L-glutamate 6-kinase: J3U87_02890.
(3) LysW-gamma-L-alpha-aminoadipyl 6-phosphate => LysW-gamma-L-alpha-aminoadipate 6-semialdehyde. LysW-gamma-L-alpha-aminoadipyl 6-phosphate + NADPH + H+ <=> LysW-gamma-L-alpha-aminoadipate 6-semialdehyde + NADP+ + Orthophosphate (R09777, EC 1.2.1.103). Catalysed by [amino group carrier protein]-6-phospho-L-2-aminoadipate/5-phospho-L-glutamate reductase: J3U87_02880.
(4) LysW-gamma-L-alpha-aminoadipate 6-semialdehyde => LysW-gamma-L-lysine. LysW-gamma-L-alpha-aminoadipate 6-semialdehyde + L-Glutamate <=> LysW-gamma-L-lysine + 2-Oxoglutarate (R09778, EC 2.6.1.118). Catalysed by [amino-group carrier protein]-gamma-(L-lysyl/L-ornithyl)-L-glutamate aminotransferase: J3U87_02895.
(5) LysW-gamma-L-lysine => L-Lysine. Reaction R09779. No gene is listed for this step.

Phenylalanine biosynthesis, chorismate => phenylpyruvate => phenylalanine (module M00024, partly present)
(1) Chorismate <=> Prephenate (R01715, EC 5.4.99.5). Catalysed by chorismate mutase / prephenate dehydratase: pheA (J3U87_20235); chorismate mutase / prephenate dehydrogenase: tyrA (J3U87_34200).
(2) Prephenate => Phenylpyruvate. Prephenate <=> Phenylpyruvate + H2O + CO2 (R01373, EC 4.2.1.51). Catalysed by chorismate mutase / prephenate dehydratase: pheA.
(3) Phenylpyruvate => L-Phenylalanine. L-Phenylalanine + 2-Oxoglutarate <=> Phenylpyruvate + L-Glutamate (R00694, EC 2.6.1.1, 2.6.1.9). Catalysed by aspartate aminotransferase: J3U87_09900, J3U87_15970; histidinol-phosphate aminotransferase: J3U87_34780; aspartate aminotransferase: J3U87_22640.

Tyrosine biosynthesis, chorismate => HPP => tyrosine (module M00025, partly present)
(1) Chorismate => Prephenate. Reaction R01715 (pheA, tyrA), as in step 1 of module M00024.
(2) Prephenate => 3-(4-Hydroxyphenyl)pyruvate. Prephenate + NAD+ <=> 3-(4-Hydroxyphenyl)pyruvate + CO2 + NADH + H+ (R01728, EC 1.3.1.12). Catalysed by chorismate mutase / prephenate dehydrogenase: tyrA.
(3) 3-(4-Hydroxyphenyl)pyruvate => L-Tyrosine. L-Tyrosine + 2-Oxoglutarate <=> 3-(4-Hydroxyphenyl)pyruvate + L-Glutamate (R00734, EC 2.6.1.1, 2.6.1.9). Catalysed by aspartate aminotransferase: J3U87_09900, J3U87_15970; histidinol-phosphate aminotransferase: J3U87_34780; aspartate aminotransferase: J3U87_22640.

Ornithine biosynthesis, mediated by LysW, glutamate => ornithine (module M00763, partly present)
(1) L-Glutamate => LysW-L-glutamate. Reaction R10929. No gene is listed for this step.
(2) LysW-L-glutamate => LysW-L-glutamyl 5-phosphate. LysW-L-glutamate + ATP <=> LysW-L-glutamyl 5-phosphate + ADP (R10930, EC 2.7.2.19). Catalysed by [amino group carrier protein]-L-2-aminoadipate/L-glutamate 6-kinase: J3U87_02890.
(3) LysW-L-glutamyl 5-phosphate => LysW-L-glutamate 5-semialdehyde. LysW-L-glutamyl 5-phosphate + NADPH + H+ <=> LysW-L-glutamate 5-semialdehyde + NADP+ + Orthophosphate (R10931, EC 1.2.1.106). Catalysed by [amino group carrier protein]-6-phospho-L-2-aminoadipate/5-phospho-L-glutamate reductase: J3U87_02880.
(4) LysW-L-glutamate 5-semialdehyde => LysW-L-ornithine. LysW-L-glutamate 5-semialdehyde + L-Glutamate <=> LysW-L-ornithine + 2-Oxoglutarate (R10932, EC 2.6.1.-). Catalysed by [amino-group carrier protein]-gamma-(L-lysyl/L-ornithyl)-L-glutamate aminotransferase: J3U87_02895.
(5) LysW-L-ornithine => L-Ornithine. Reaction R10933. No gene is listed for this step.

Isoleucine biosynthesis, pyruvate => 2-oxobutanoate (module M00535, partly present)
(1) Pyruvate => (R)-2-Methylmalate. Reaction R07399. No gene is listed for this step.
(2) (R)-2-Methylmalate => 2-Methylmaleate. (R)-2-Methylmalate <=> 2-Methylmaleate + H2O (R03896, EC 4.2.1.35). Catalysed by 3-isopropylmalate/(R)-2-methylmalate dehydratase large subunit: leuC (J3U87_06715); 3-isopropylmalate/(R)-2-methylmalate dehydratase small subunit: leuD (J3U87_06710).
(3) 2-Methylmaleate => D-erythro-3-Methylmalate. 2-Methylmaleate + H2O <=> D-erythro-3-Methylmalate (R03898, EC 4.2.1.35). Catalysed by 3-isopropylmalate/(R)-2-methylmalate dehydratase large subunit: leuC; 3-isopropylmalate/(R)-2-methylmalate dehydratase small subunit: leuD.
(4) D-erythro-3-Methylmalate => 2-Oxobutanoate. 2-Oxobutanoate + CO2 + NADH + H+ <=> D-erythro-3-Methylmalate + NAD+ (R00994, EC 1.1.1.85). Catalysed by 3-isopropylmalate dehydrogenase: leuB (J3U87_06705).

Further reactions
L-Threonine => 2-Oxobutanoate. L-Threonine <=> 2-Oxobutanoate + Ammonia (R00996, EC 4.3.1.19). Catalysed by threonine dehydratase: ilvA (J3U87_07545), J3U87_34250.
L-Methionine => S-Adenosyl-L-methionine. Orthophosphate + Diphosphate + S-Adenosyl-L-methionine <=> ATP + L-Methionine + H2O (R00177, EC 2.5.1.6). Catalysed by S-adenosylmethionine synthetase: J3U87_16535.
2-Oxoglutarate + Acetyl-CoA => (R)-2-Hydroxybutane-1,2,4-tricarboxylate. Acetyl-CoA + H2O + 2-Oxoglutarate <=> (R)-2-Hydroxybutane-1,2,4-tricarboxylate + CoA (R00271, EC 2.3.3.14). Catalysed by homocitrate synthase: lysS (J3U87_19125).
(R)-2-Hydroxybutane-1,2,4-tricarboxylate => (Z)-But-1-ene-1,2,4-tricarboxylate. (R)-2-Hydroxybutane-1,2,4-tricarboxylate <=> (Z)-But-1-ene-1,2,4-tricarboxylate + H2O (R03444, EC 4.2.1.114). Catalysed by methanogen homoaconitase large subunit: J3U87_19130; methanogen homoaconitase small subunit: J3U87_19135.
(Z)-But-1-ene-1,2,4-tricarboxylate => Homoisocitrate. Homoisocitrate <=> (Z)-But-1-ene-1,2,4-tricarboxylate + H2O (R04371, EC 4.2.1.114). Catalysed by methanogen homoaconitase large subunit: J3U87_19130; methanogen homoaconitase small subunit: J3U87_19135.
(R)-2-Hydroxybutane-1,2,4-tricarboxylate <=> Homoisocitrate (R09720, EC 4.2.1.114). Catalysed by methanogen homoaconitase large subunit: J3U87_19130; methanogen homoaconitase small subunit: J3U87_19135.
Homoisocitrate => 2-Oxoadipate. Homoisocitrate + NAD+ <=> 2-Oxoadipate + CO2 + NADH + H+ (R01934, EC 1.1.1.87). Catalysed by methanogen homoisocitrate dehydrogenase: J3U87_19140.
D-Fructose 6-phosphate <=> D-Fructose 1,6-bisphosphate. ATP + D-Fructose 6-phosphate <=> ADP + D-Fructose 1,6-bisphosphate (R00756, EC 2.7.1.11). Catalysed by 6-phosphofructokinase 1: J3U87_05720.
D-Fructose 1,6-bisphosphate <=> D-Glyceraldehyde 3-phosphate. D-Fructose 1,6-bisphosphate <=> Glycerone phosphate + D-Glyceraldehyde 3-phosphate (R01068, EC 4.1.2.13). Catalysed by fructose-bisphosphate aldolase, class I: J3U87_05925.
L-Arogenate => L-Phenylalanine. L-Arogenate <=> L-Phenylalanine + H2O + CO2 (R00691, EC 4.2.1.51). Catalysed by chorismate mutase / prephenate dehydratase: pheA.
D-Ribose 5-phosphate => 5-Phospho-alpha-D-ribose 1-diphosphate. ATP + D-Ribose 5-phosphate <=> AMP + 5-Phospho-alpha-D-ribose 1-diphosphate (R01049, EC 2.7.6.1). Catalysed by ribose-phosphate pyrophosphokinase: J3U87_00805, J3U87_10880.
Pyruvate => Oxaloacetate. ATP + Pyruvate + HCO3- <=> ADP + Orthophosphate + Oxaloacetate (R00344, EC 6.4.1.1). Catalysed by pyruvate carboxylase: J3U87_29925.
3-Methyl-2-oxobutanoic acid => alpha-Isopropylmalate. alpha-Isopropylmalate + CoA <=> Acetyl-CoA + 3-Methyl-2-oxobutanoic acid + H2O (R01213, EC 2.3.3.13). Catalysed by 2-isopropylmalate synthase: J3U87_06720.
alpha-Isopropylmalate => (2R,3S)-3-Isopropylmalate. (2R,3S)-3-Isopropylmalate <=> alpha-Isopropylmalate (R10170, EC 4.2.1.33). Catalysed by 3-isopropylmalate/(R)-2-methylmalate dehydratase large subunit: leuC; 3-isopropylmalate/(R)-2-methylmalate dehydratase small subunit: leuD.
(2R,3S)-3-Isopropylmalate => 4-Methyl-2-oxopentanoate. (2R,3S)-3-Isopropylmalate + NAD+ <=> 4-Methyl-2-oxopentanoate + CO2 + NADH + H+ (R10052, EC 1.1.1.85). Catalysed by 3-isopropylmalate dehydrogenase: leuB.
L-Aspartate <=> Oxaloacetate. L-Aspartate + 2-Oxoglutarate <=> Oxaloacetate + L-Glutamate (R00355, EC 2.6.1.1). Catalysed by aspartate aminotransferase: J3U87_09900, J3U87_15970; aspartate aminotransferase: J3U87_22640.
L-Aspartate => L-Asparagine. ATP + L-Aspartate + L-Glutamine + H2O <=> AMP + Diphosphate + L-Asparagine + L-Glutamate (R00578, EC 6.3.5.4). Catalysed by asparagine synthase (glutamine-hydrolysing): asnB (J3U87_03575), asnB (J3U87_08515), J3U87_10250, asnB (J3U87_15230), J3U87_22635, J3U87_22825, J3U87_29310.
L-Glutamate => L-Glutamine. ATP + L-Glutamate + Ammonia <=> ADP + Orthophosphate + L-Glutamine (R00253, EC 6.3.1.2). Catalysed by glutamine synthetase: J3U87_09065, J3U87_11270, J3U87_12370.
L-Threonine <=> Glycine. L-Threonine <=> Glycine + Acetaldehyde (R00751, EC 4.1.2.48). Catalysed by threonine aldolase: J3U87_07440.
Glycine <=> L-Serine. 5,10-Methylenetetrahydrofolate + Glycine + H2O <=> Tetrahydrofolate + L-Serine (R00945, EC 2.1.2.1). Catalysed by glycine hydroxymethyltransferase: J3U87_33610.
L-Serine => Pyruvate. L-Serine <=> Pyruvate + Ammonia (R00220, EC 4.3.1.17, 4.3.1.19). Catalysed by L-serine dehydratase: J3U87_11410; threonine dehydratase: ilvA, J3U87_34250.
(S)-1-Pyrroline-5-carboxylate => L-Proline. L-Proline + NAD+ <=> (S)-1-Pyrroline-5-carboxylate + NADH + H+ (R01248, EC 1.5.1.2). Catalysed by pyrroline-5-carboxylate reductase: proC.
O-Phospho-L-serine => L-Cysteine. O-Phospho-L-serine + Hydrogen sulfide <=> L-Cysteine + Orthophosphate (R07274, EC 2.5.1.47). Catalysed by cysteine synthase: J3U87_03825, J3U87_06260, cysK.
L-Phenylalanine => L-Tyrosine. Tetrahydrobiopterin + L-Phenylalanine + Oxygen <=> Dihydrobiopterin + L-Tyrosine + H2O (R01795, EC 1.14.16.1). Catalysed by phenylalanine-4-hydroxylase: J3U87_09450.
L-Histidinol => L-Histidine. L-Histidinol + 2 NAD+ + H2O <=> L-Histidine + 2 NADH + 2 H+ (R01158, EC 1.1.1.23). Catalysed by histidinol dehydrogenase: hisD.
L-Leucine <=> 4-Methyl-2-oxopentanoate. L-Leucine + 2-Oxoglutarate <=> 4-Methyl-2-oxopentanoate + L-Glutamate (R01090, EC 2.6.1.42). Catalysed by branched-chain amino acid aminotransferase: J3U87_12665.

Modules complete in this genome
Valine/isoleucine biosynthesis, pyruvate => valine / 2-oxobutanoate => isoleucine (M00019)
Serine biosynthesis, glycerate-3P => serine (M00020)
Cysteine biosynthesis, serine => cysteine (M00021)
Shikimate pathway, phosphoenolpyruvate + erythrose-4P => chorismate (M00022)
Cysteine biosynthesis, homocysteine + serine => cysteine (M00338)
Citrate cycle, first carbon oxidation, oxaloacetate => 2-oxoglutarate (M00010)
Glycolysis, core module involving three-carbon compounds (M00002)
PRPP biosynthesis, ribose-5P => PRPP (M00005)
Pentose phosphate pathway, non-oxidative phase, fructose-6P => ribose-5P (M00007)
Proline biosynthesis, glutamate => proline (M00015)
Threonine biosynthesis, aspartate => homoserine => threonine (M00018)
Isoleucine biosynthesis, threonine => 2-oxobutanoate => isoleucine (M00570)
Leucine biosynthesis, 2-oxoisovalerate => 2-oxoisocaproate (M00432)
Arginine biosynthesis, ornithine => arginine (M00844)
